Tryptophan metabolism in Pseudomonas putida KT2440
Subsystem of Pseudomonas_SEED_model (Devlin-Moyer/macaw), a genome-scale metabolic model of Pseudomonas putida KT2440. It holds 7 reactions and 8 genes.
The model file names no subsystems; reactions are grouped by the subsystem or pathway that their identifiers have in BiGG, VMH, KEGG or MetaCyc, so a group may be only a fragment of its pathway.

reaction | equation | compartment | EC | gene rule | PMID
rxn03360_c0: 5-Hydroxykynurenamine decarboxy-lyase | CO2 + 5-Hydroxykynurenamine <-> H+ + 5-Hydroxykynurenine | cytosol_0 | 4.1.1.28 | PP_1505 | -
rxn00484_c0: L-Tryptophan decarboxy-lyase | L-Tryptophan + H+ -> CO2 + Tryptamine | cytosol_0 | 4.1.1.105, 4.1.1.28 | PP_2552 or PP_1505 | -
rxn03366_c0: rxn03366 | H2O + NADP + 5-(2'-Formylethyl)-4,6-dihydroxypicolinate <-> NADPH + 2 H+ + 5-(2'-Carboxyethyl)-4,6-dihydroxypicolinate | cytosol_0 | 1.2.1.- | PP_1147 or PP_1989 | -
rxn03365_c0: rxn03365 | H2O + NAD + 5-(2'-Formylethyl)-4,6-dihydroxypicolinate <-> NADH + 2 H+ + 5-(2'-Carboxyethyl)-4,6-dihydroxypicolinate | cytosol_0 | 1.2.1.- | PP_1147 or PP_1989 | -
rxn01450_c0: 3 indol 3 ylpyruvate carboxy lyase 2 indol 3 ylacetaldehyde forming | H+ + Indolepyruvate -> CO2 + Indoleacetaldehyde | cytosol_0 | 4.1.1.43, 4.1.1.74 | PP_2552 | -
rxn01948_c0: 5-Hydroxy-L-tryptophan decarboxy-lyase | H+ + 5-Hydroxy-L-tryptophan <-> CO2 + Serotonin | cytosol_0 | 4.1.1.28 | PP_1505 | -
rxn02222_c0: Indole-3-acetamide amidohydrolase | H2O + Indole-3-acetamide -> NH3 + Indoleacetate | cytosol_0 | 3.5.1.4 | PP_3846 or PP_0859 or PP_4463 or PP_0382 | -

Genes: PP_1505, PP_2552, PP_1147, PP_1989, PP_3846, PP_0859, PP_4463, PP_0382